Fatty acid synthesis in Staphylococcus aureus subsp aureus CIG1835
Subsystem of AGORA2 Staphylococcus aureus subsp aureus CIG1835, a genome-scale metabolic model of Staphylococcus aureus subsp aureus CIG1835, version 2.01. It holds 124 reactions and 11 genes.

1. 2-methylpropionyl-ACPmalonyl-[acyl-carrier-protein] C-acyltransferase (decarboxylating), EC 2.3.1.41
   2-methylpropionyl-ACP,isobutyryl-ACP + H+ + Malonyl-[acyl-carrier protein] → 4-methyl-3-oxo-pentanoyl-ACP + acyl carrier protein + CO2  (cytosol)
   Genes: DH60_RS09395 and DH60_RS09390
   MetaNetX MNXR47568

2. 4-methyl-3-oxo-pentanoyl-ACPNADP+ oxidoreductase, EC 1.1.1.100
   4-methyl-3-oxo-pentanoyl-ACP + H+ + NADPH ⇌ 4-methyl-3-hydroxy-pentanoyl-ACP + NADP+  (cytosol)
   Genes: DH60_RS10615
   MetaNetX MNXR27684

3. 3-methylbutanoyl-ACPmalonyl-[acyl-carrier-protein] C-acyltransferase (decarboxylating), EC 2.3.1.41
   3-methylbutanoyl-ACP,isovaleryl-ACP + H+ + Malonyl-[acyl-carrier protein] → 5-methyl-3-oxo-hexanoyl-ACP + acyl carrier protein + CO2  (cytosol)
   Genes: DH60_RS09390 and DH60_RS09395
   MetaNetX MNXR47561

4. 5-methyl-3-oxo-hexanoyl-ACPNADP+ oxidoreductase, EC 1.1.1.100
   5-methyl-3-oxo-hexanoyl-ACP + H+ + NADPH ⇌ 5-methyl-3-hydroxy-hexanoyl-ACP + NADP+  (cytosol)
   Genes: DH60_RS10615
   MetaNetX MNXR27659

5. 5-methyl-3-hydroxy-hexanoyl-ACP hydro-lyase, EC 4.2.1.59
   5-methyl-3-hydroxy-hexanoyl-ACP → 5-methyl-trans-hex-2-enoyl-ACP + H2O  (cytosol)
   MetaNetX MNXR27660

6. 5-methyl-trans-hex-2-enoyl-ACPNAD+ oxidoreductase (A-specific), EC 1.3.1.9
   5-methyl-trans-hex-2-enoyl-ACP + H+ + NADH → 5-methyl-hexanoyl-ACP + NAD+  (cytosol)
   Genes: DH60_RS09525
   MetaNetX MNXR27713

7. 5-methyl-hexanoyl-ACPmalonyl-[acyl-carrier-protein] C-acyltransferase (decarboxylating), EC 2.3.1.41
   5-methyl-hexanoyl-ACP + H+ + Malonyl-[acyl-carrier protein] → 7-methyl-3-oxo-octanoyl-ACP + acyl carrier protein + CO2  (cytosol)
   Genes: DH60_RS09390 and DH60_RS09395
   MetaNetX MNXR47562

8. 7-methyl-3-oxo-octanoyl-ACPNADP+ oxidoreductase, EC 1.1.1.100
   7-methyl-3-oxo-octanoyl-ACP + H+ + NADPH ⇌ 7-methyl-3-hydroxy-octanoyl-ACP + NADP+  (cytosol)
   Genes: DH60_RS10615
   MetaNetX MNXR27663

9. 7-methyl-3-hydroxy-octanoyl-ACP hydro-lyase, EC 4.2.1.59
   7-methyl-3-hydroxy-octanoyl-ACP → 7-methyl-trans-oct-2-enoyl-ACP + H2O  (cytosol)
   MetaNetX MNXR27664

10. 7-methyl-trans-oct-2-enoyl-ACPNAD+ oxidoreductase (A-specific), EC 1.3.1.9
   7-methyl-trans-oct-2-enoyl-ACP + H+ + NADH → 7-methyl-octanoyl-ACP + NAD+  (cytosol)
   Genes: DH60_RS09525
   MetaNetX MNXR27714

11. 7-methyl-octanoyl-ACPmalonyl-[acyl-carrier-protein] C-acyltransferase (decarboxylating), EC 2.3.1.41
   7-methyl-octanoyl-ACP + H+ + Malonyl-[acyl-carrier protein] → 9-methyl-3-oxo-decanoyl-ACP + acyl carrier protein + CO2  (cytosol)
   Genes: DH60_RS09395 and DH60_RS09390
   MetaNetX MNXR47563

12. 9-methyl-3-oxo-decanoyl-ACPNADP+ oxidoreductase, EC 1.1.1.100
   9-methyl-3-oxo-decanoyl-ACP + H+ + NADPH ⇌ 9-methyl-3-hydroxy-decanoyl-ACP + NADP+  (cytosol)
   Genes: DH60_RS10615
   MetaNetX MNXR27667

13. 9-methyl-3-hydroxy-decanoyl-ACP hydro-lyase, EC 4.2.1.59
   9-methyl-3-hydroxy-decanoyl-ACP → 9-methyl-trans-dec-2-enoyl-ACP + H2O  (cytosol)
   MetaNetX MNXR27668

14. 9-methyl-trans-dec-2-enoyl-ACPNAD+ oxidoreductase (A-specific), EC 1.3.1.9
   9-methyl-trans-dec-2-enoyl-ACP + H+ + NADH → 9-methyl-decanoyl-ACP + NAD+  (cytosol)
   Genes: DH60_RS09525
   MetaNetX MNXR27715

15. 9-methyl-decanoyl-ACPmalonyl-[acyl-carrier-protein] C-acyltransferase (decarboxylating), EC 2.3.1.41
   9-methyl-decanoyl-ACP + H+ + Malonyl-[acyl-carrier protein] → 11-methyl-3-oxo-dodecanoyl-ACP + acyl carrier protein + CO2  (cytosol)
   Genes: DH60_RS09390 and DH60_RS09395
   MetaNetX MNXR47564

16. 11-methyl-3-oxo-dodecanoyl-ACPNADP+ oxidoreductase, EC 1.1.1.100
   11-methyl-3-oxo-dodecanoyl-ACP + H+ + NADPH ⇌ 11-methyl-3-hydroxy-dodecanoyl-ACP + NADP+  (cytosol)
   Genes: DH60_RS10615
   MetaNetX MNXR27671

17. 11-methyl-3-hydroxy-dodecanoyl-ACP hydro-lyase, EC 4.2.1.59
   11-methyl-3-hydroxy-dodecanoyl-ACP → 11-methyl-trans-dodec-2-enoyl-ACP + H2O  (cytosol)
   MetaNetX MNXR27672

18. 11-methyl-trans-dodec-2-enoyl-ACPNAD+ oxidoreductase (A-specific), EC 1.3.1.9
   11-methyl-trans-dodec-2-enoyl-ACP + H+ + NADH → 11-methyl-dodecanoyl-ACP + NAD+  (cytosol)
   Genes: DH60_RS09525
   MetaNetX MNXR27716

19. 11-methyl-dodecanoyl-ACPmalonyl-[acyl-carrier-protein] C-acyltransferase (decarboxylating), EC 2.3.1.41
   11-methyl-dodecanoyl-ACP + H+ + Malonyl-[acyl-carrier protein] → 13-methyl-3-oxo-tetra-decanoyl-ACP + acyl carrier protein + CO2  (cytosol)
   Genes: DH60_RS09395 and DH60_RS09390
   MetaNetX MNXR47565

20. 13-methyl-3-oxo-tetra-decanoyl-ACPNADP+ oxidoreductase, EC 1.1.1.100
   13-methyl-3-oxo-tetra-decanoyl-ACP + H+ + NADPH ⇌ 13-methyl-3-hydroxy-tetra-decanoyl-ACP + NADP+  (cytosol)
   Genes: DH60_RS10615
   MetaNetX MNXR27675

21. 13-methyl-3-hydroxy-tetra-decanoyl-ACP hydro-lyase, EC 4.2.1.59
   13-methyl-3-hydroxy-tetra-decanoyl-ACP → 13-methyl-trans-tetra-dec-2-enoyl-ACP + H2O  (cytosol)
   MetaNetX MNXR27676

22. 13-methyl-trans-tetra-dec-2-enoyl-ACPNAD+ oxidoreductase (A-specific), EC 1.3.1.9
   13-methyl-trans-tetra-dec-2-enoyl-ACP + H+ + NADH → 13-methyl-tetra-decanoyl-ACP + NAD+  (cytosol)
   Genes: DH60_RS09525
   MetaNetX MNXR27717

23. 13-methyl-tetra-decanoyl-ACPmalonyl-[acyl-carrier-protein] C-acyltransferase (decarboxylating), EC 2.3.1.41
   13-methyl-tetra-decanoyl-ACP + H+ + Malonyl-[acyl-carrier protein] → 15-methyl-3-oxo-hexa-decanoyl-ACP + acyl carrier protein + CO2  (cytosol)
   Genes: DH60_RS09395 and DH60_RS09390
   MetaNetX MNXR47566

24. 15-methyl-3-oxo-hexa-decanoyl-ACPNADP+ oxidoreductase, EC 1.1.1.100
   15-methyl-3-oxo-hexa-decanoyl-ACP + H+ + NADPH ⇌ 15-methyl-3-hydroxy-hexa-decanoyl-ACP + NADP+  (cytosol)
   Genes: DH60_RS10615
   MetaNetX MNXR27679

25. 15-methyl-3-hydroxy-hexa-decanoyl-ACP hydro-lyase, EC 4.2.1.59
   15-methyl-3-hydroxy-hexa-decanoyl-ACP → 15-methyl-trans-hexa-dec-2-enoyl-ACP + H2O  (cytosol)
   MetaNetX MNXR27680

26. 15-methyl-trans-hexa-dec-2-enoyl-ACPNAD+ oxidoreductase (A-specific), EC 1.3.1.9
   15-methyl-trans-hexa-dec-2-enoyl-ACP + H+ + NADH → 15-methyl-hexa-decanoyl-ACP + NAD+  (cytosol)
   Genes: DH60_RS09525
   MetaNetX MNXR27718

27. 4-methyl-3-oxo-hexanoyl-ACPmalonyl-[acyl-carrier-protein] C-acyltransferase (decarboxylating), EC 2.3.1.41
   2-methylbutanoyl-ACP,2-methylbutyryl-ACP + H+ + Malonyl-[acyl-carrier protein] → 4-methyl-3-oxo-hexanoyl-ACP + acyl carrier protein + CO2  (cytosol)
   Genes: DH60_RS09395 and DH60_RS09390
   MetaNetX MNXR47554

28. 4-methyl-3-oxo-hexanoyl-ACPNADP+ oxidoreductase, EC 1.1.1.100
   4-methyl-3-oxo-hexanoyl-ACP + H+ + NADPH ⇌ 4-methyl-3-hydroxy-hexanoyl-ACP + NADP+  (cytosol)
   Genes: DH60_RS10615
   MetaNetX MNXR27634

29. 4-methyl-3-hydroxy-hexanoyl-ACP hydro-lyase, EC 4.2.1.59
   4-methyl-3-hydroxy-hexanoyl-ACP → 4-methyl-trans-hex-2-enoyl-ACP + H2O  (cytosol)
   MetaNetX MNXR27635

30. 4-methyl-trans-hex-2-enoyl-ACPNAD+ oxidoreductase (A-specific), EC 1.3.1.9
   4-methyl-trans-hex-2-enoyl-ACP + H+ + NADH → 4-methyl-hexanoyl-ACP + NAD+  (cytosol)
   Genes: DH60_RS09525
   MetaNetX MNXR27707

31. 4-methyl-hexanoyl-ACPmalonyl-[acyl-carrier-protein] C-acyltransferase (decarboxylating), EC 2.3.1.41
   4-methyl-hexanoyl-ACP + H+ + Malonyl-[acyl-carrier protein] → 6-methyl-3-oxo-octanoyl-ACP + acyl carrier protein + CO2  (cytosol)
   Genes: DH60_RS09390 and DH60_RS09395
   MetaNetX MNXR47555

32. 6-methyl-3-oxo-octanoyl-ACPNADP+ oxidoreductase, EC 1.1.1.100
   6-methyl-3-oxo-octanoyl-ACP + H+ + NADPH ⇌ 6-methyl-3-hydroxy-octanoyl-ACP + NADP+  (cytosol)
   Genes: DH60_RS10615
   MetaNetX MNXR27638

33. 6-methyl-3-hydroxy-octanoyl-ACP hydro-lyase, EC 4.2.1.59
   6-methyl-3-hydroxy-octanoyl-ACP → 6-methyl-trans-oct-2-enoyl-ACP + H2O  (cytosol)
   MetaNetX MNXR27639

34. 6-methyl-trans-oct-2-enoyl-ACPNAD+ oxidoreductase (A-specific), EC 1.3.1.9
   6-methyl-trans-oct-2-enoyl-ACP + H+ + NADH → 6-methyl-octanoyl-ACP + NAD+  (cytosol)
   Genes: DH60_RS09525
   MetaNetX MNXR27708

35. 6-methyl-octanoyl-ACPmalonyl-[acyl-carrier-protein] C-acyltransferase (decarboxylating), EC 2.3.1.41
   6-methyl-octanoyl-ACP + H+ + Malonyl-[acyl-carrier protein] → 8-methyl-3-oxo-decanoyl-ACP + acyl carrier protein + CO2  (cytosol)
   Genes: DH60_RS09390 and DH60_RS09395
   MetaNetX MNXR47556

36. 8-methyl-3-oxo-decanoyl-ACPNADP+ oxidoreductase, EC 1.1.1.100
   8-methyl-3-oxo-decanoyl-ACP + H+ + NADPH ⇌ 8-methyl-3-hydroxy-decanoyl-ACP + NADP+  (cytosol)
   Genes: DH60_RS10615
   MetaNetX MNXR27642

37. 8-methyl-3-hydroxy-decanoyl-ACP hydro-lyase, EC 4.2.1.59
   8-methyl-3-hydroxy-decanoyl-ACP → 8-methyl-trans-dec-2-enoyl-ACP + H2O  (cytosol)
   MetaNetX MNXR27643

38. 8-methyl-trans-dec-2-enoyl-ACPNAD+ oxidoreductase (A-specific), EC 1.3.1.9
   8-methyl-trans-dec-2-enoyl-ACP + H+ + NADH → 8-methyl-decanoyl-ACP + NAD+  (cytosol)
   Genes: DH60_RS09525
   MetaNetX MNXR27709

39. 8-methyl-decanoyl-ACPmalonyl-[acyl-carrier-protein] C-acyltransferase (decarboxylating), EC 2.3.1.41
   8-methyl-decanoyl-ACP + H+ + Malonyl-[acyl-carrier protein] → 10-methyl-3-oxo-dodecanoyl-ACP + acyl carrier protein + CO2  (cytosol)
   Genes: DH60_RS09395 and DH60_RS09390
   MetaNetX MNXR47557

40. 10-methyl-3-oxo-dodecanoyl-ACPNADP+ oxidoreductase, EC 1.1.1.100
   10-methyl-3-oxo-dodecanoyl-ACP + H+ + NADPH ⇌ 10-methyl-3-hydroxy-dodecanoyl-ACP + NADP+  (cytosol)
   Genes: DH60_RS10615
   MetaNetX MNXR27646

41. 10-methyl-3-hydroxy-dodecanoyl-ACP hydro-lyase, EC 4.2.1.59
   10-methyl-3-hydroxy-dodecanoyl-ACP → 10-methyl-trans-dodec-2-enoyl-ACP + H2O  (cytosol)
   MetaNetX MNXR27647

42. 10-methyl-trans-dodec-2-enoyl-ACPNAD+ oxidoreductase (A-specific), EC 1.3.1.9
   10-methyl-trans-dodec-2-enoyl-ACP + H+ + NADH → 10-methyl-dodecanoyl-ACP + NAD+  (cytosol)
   Genes: DH60_RS09525
   MetaNetX MNXR27710

43. 10-methyl-dodecanoyl-ACPmalonyl-[acyl-carrier-protein] C-acyltransferase (decarboxylating), EC 2.3.1.41
   10-methyl-dodecanoyl-ACP + H+ + Malonyl-[acyl-carrier protein] → 12-methyl-3-oxo-tetra-decanoyl-ACP + acyl carrier protein + CO2  (cytosol)
   Genes: DH60_RS09395 and DH60_RS09390
   MetaNetX MNXR47558

44. 12-methyl-3-oxo-tetra-decanoyl-ACPNADP+ oxidoreductase, EC 1.1.1.100
   12-methyl-3-oxo-tetra-decanoyl-ACP + H+ + NADPH ⇌ 12-methyl-3-hydroxy-tetra-decanoyl-ACP + NADP+  (cytosol)
   Genes: DH60_RS10615
   MetaNetX MNXR27650

45. 12-methyl-3-hydroxy-tetra-decanoyl-ACP hydro-lyase, EC 4.2.1.59
   12-methyl-3-hydroxy-tetra-decanoyl-ACP → 12-methyl-trans-tetra-dec-2-enoyl-ACP + H2O  (cytosol)
   MetaNetX MNXR27651

46. 12-methyl-trans-tetra-dec-2-enoyl-ACPNAD+ oxidoreductase (A-specific), EC 1.3.1.9
   12-methyl-trans-tetra-dec-2-enoyl-ACP + H+ + NADH → 12-methyl-tetra-decanoyl-ACP + NAD+  (cytosol)
   Genes: DH60_RS09525
   MetaNetX MNXR27711

47. 12-methyl-tetra-decanoyl-ACPmalonyl-[acyl-carrier-protein] C-acyltransferase (decarboxylating), EC 2.3.1.41
   12-methyl-tetra-decanoyl-ACP + H+ + Malonyl-[acyl-carrier protein] → 14-methyl-3-oxo-hexa-decanoyl-ACP + acyl carrier protein + CO2  (cytosol)
   Genes: DH60_RS09390 and DH60_RS09395
   MetaNetX MNXR47559

48. 14-methyl-3-oxo-hexa-decanoyl-ACPNADP+ oxidoreductase, EC 1.1.1.100
   14-methyl-3-oxo-hexa-decanoyl-ACP + H+ + NADPH ⇌ 14-methyl-3-hydroxy-hexa-decanoyl-ACP + NADP+  (cytosol)
   Genes: DH60_RS10615
   MetaNetX MNXR27654

49. 14-methyl-3-hydroxy-hexa-decanoyl-ACP hydro-lyase, EC 4.2.1.59
   14-methyl-3-hydroxy-hexa-decanoyl-ACP → 14-methyl-trans-hexa-dec-2-enoyl-ACP + H2O  (cytosol)
   MetaNetX MNXR27655

50. 14-methyl-trans-hexa-dec-2-enoyl-ACPNAD+ oxidoreductase (A-specific), EC 1.3.1.9
   14-methyl-trans-hexa-dec-2-enoyl-ACP + H+ + NADH → 14-methyl-hexa-decanoyl-ACP + NAD+  (cytosol)
   Genes: DH60_RS09525
   MetaNetX MNXR27712

51. acyl-CoA dehydrogenase (octanoyl-CoA), reversed, EC 1.3.8.7, 1.3.8.8
   H+ + NADH + trans-Oct-2-enoyl-CoA → NAD+ + Octanoyl-CoA (n-C8:0CoA)  (cytosol)
   Genes: DH60_RS17040 or DH60_RS06110
   MetaNetX MNXR415

52. acyl-CoA dehydrogenase (decanoyl-CoA), reversed, EC 1.3.8.7, 1.3.8.8
   trans-Dec-2-enoyl-CoA + H+ + NADH → Decanoyl-CoA (n-C10:0CoA) + NAD+  (cytosol)
   Genes: DH60_RS17040 or DH60_RS06110
   MetaNetX MNXR417

53. acyl-CoA dehydrogenase (dodecanoyl-CoA), reversed, EC 1.3.8.7, 1.3.8.8
   trans-Dodec-2-enoyl-CoA + H+ + NADH → Dodecanoyl-CoA (n-C12:0CoA) + NAD+  (cytosol)
   Genes: DH60_RS17040 or DH60_RS06110
   MetaNetX MNXR419

54. acyl-CoA dehydrogenase (tetradecanoyl-CoA), reversed, EC 1.3.8.7, 1.3.8.8
   H+ + NADH + trans-Tetradec-2-enoyl-CoA → NAD+ + Tetradecanoyl-CoA (n-C14:0CoA)  (cytosol)
   Genes: DH60_RS06110 or DH60_RS17040
   MetaNetX MNXR421

55. acyl-CoA dehydrogenase (hexadecanoyl-CoA), irreversible, EC 1.3.8.7, 1.3.8.8
   H+ + trans-Hexadec-2-enoyl-CoA + NADH → NAD+ + Palmitoyl-CoA (n-C16:0CoA)  (cytosol)
   Genes: DH60_RS06110 or DH60_RS17040
   MetaNetX MNXR423

56. 10-methyl-trans-undec-2-enoyl-ACPNAD+ oxidoreductase (A-specific), EC 1.3.1.9
   10-methyl-trans-undec-2-enoyl-ACP + H+ + NADH → 10-methyl-undecanoyl-ACP + NAD+  (cytosol)
   Genes: DH60_RS09525
   MetaNetX MNXR27722

57. 10-methyl-undecanoyl-ACPmalonyl-[acyl-carrier-protein] C-acyltransferase (decarboxylating), EC 2.3.1.41
   10-methyl-undecanoyl-ACP + H+ + Malonyl-[acyl-carrier protein] → 12-methyl-3-oxo-tridecanoyl-ACP + acyl carrier protein + CO2  (cytosol)
   Genes: DH60_RS09390 and DH60_RS09395
   MetaNetX MNXR47572

58. 12-methyl-3-oxo-tridecanoyl-ACPNADP+ oxidoreductase, EC 1.1.1.100
   12-methyl-3-oxo-tridecanoyl-ACP + H+ + NADPH ⇌ 12-methyl-3-hydroxy-tridecanoyl-ACP + NADP+  (cytosol)
   Genes: DH60_RS10615
   MetaNetX MNXR27700

59. 12-methyl-trans-tridec-2-enoyl-ACPNAD+ oxidoreductase (A-specific), EC 1.3.1.9
   12-methyl-trans-tridec-2-enoyl-ACP + H+ + NADH → 12-methyl-tridecanoyl-ACP + NAD+  (cytosol)
   Genes: DH60_RS09525
   MetaNetX MNXR27723

60. 12-methyl-tridecanoyl-ACPmalonyl-[acyl-carrier-protein] C-acyltransferase (decarboxylating), EC 2.3.1.41
   12-methyl-tridecanoyl-ACP + H+ + Malonyl-[acyl-carrier protein] → 14-methyl-3-oxo-pentadecanoyl-ACP + acyl carrier protein + CO2  (cytosol)
   Genes: DH60_RS09390 and DH60_RS09395
   MetaNetX MNXR47573

61. 14-methyl-3-oxo-pentadecanoyl-ACPNADP+ oxidoreductase, EC 1.1.1.100
   14-methyl-3-oxo-pentadecanoyl-ACP + H+ + NADPH ⇌ 14-methyl-3-hydroxy-pentadecanoyl-ACP + NADP+  (cytosol)
   Genes: DH60_RS10615
   MetaNetX MNXR27704

62. 14-methyl-trans-pentadec-2-enoyl-ACPNAD+ oxidoreductase (A-specific), EC 1.3.1.9
   14-methyl-trans-pentadec-2-enoyl-ACP + H+ + NADH → 14-methyl-pentadecanoyl-ACP + NAD+  (cytosol)
   Genes: DH60_RS09525
   MetaNetX MNXR27724

63. 4-methyl-trans-pent-2-enoyl-ACPNAD+ oxidoreductase (A-specific), EC 1.3.1.9
   4-methyl-trans-pent-2-enoyl-ACP + H+ + NADH → 4-methyl-pentanoyl-ACP + NAD+  (cytosol)
   Genes: DH60_RS09525
   MetaNetX MNXR27719

64. 4-methyl-pentanoyl-ACPmalonyl-[acyl-carrier-protein] C-acyltransferase (decarboxylating), EC 2.3.1.41
   4-methyl-pentanoyl-ACP + H+ + Malonyl-[acyl-carrier protein] → 6-methyl-3-oxo-heptanoyl-ACP + acyl carrier protein + CO2  (cytosol)
   Genes: DH60_RS09390 and DH60_RS09395
   MetaNetX MNXR47569

65. 6-methyl-3-oxo-heptanoyl-ACPNADP+ oxidoreductase, EC 1.1.1.100
   6-methyl-3-oxo-heptanoyl-ACP + H+ + NADPH ⇌ 6-methyl-3-hydroxy-heptanoyl-ACP + NADP+  (cytosol)
   Genes: DH60_RS10615
   MetaNetX MNXR27688

66. 6-methyl-trans-hept-2-enoyl-ACPNAD+ oxidoreductase (A-specific), EC 1.3.1.9
   6-methyl-trans-hept-2-enoyl-ACP + H+ + NADH → 6-methyl-heptanoyl-ACP + NAD+  (cytosol)
   Genes: DH60_RS09525
   MetaNetX MNXR27720

67. 6-methyl-heptanoyl-ACPmalonyl-[acyl-carrier-protein] C-acyltransferase (decarboxylating), EC 2.3.1.41
   6-methyl-heptanoyl-ACP + H+ + Malonyl-[acyl-carrier protein] → 8-methyl-3-oxo-nonanoyl-ACP + acyl carrier protein + CO2  (cytosol)
   Genes: DH60_RS09390 and DH60_RS09395
   MetaNetX MNXR47570

68. 8-methyl-3-oxo-nonanoyl-ACPNADP+ oxidoreductase, EC 1.1.1.100
   8-methyl-3-oxo-nonanoyl-ACP + H+ + NADPH ⇌ 8-methyl-3-hydroxy-nonanoyl-ACP + NADP+  (cytosol)
   Genes: DH60_RS10615
   MetaNetX MNXR27692

69. 8-methyl-trans-non-2-enoyl-ACPNAD+ oxidoreductase (A-specific), EC 1.3.1.9
   8-methyl-trans-non-2-enoyl-ACP + H+ + NADH → 8-methyl-nonanoyl-ACP + NAD+  (cytosol)
   Genes: DH60_RS09525
   MetaNetX MNXR27721

70. 8-methyl-nonanoyl-ACPmalonyl-[acyl-carrier-protein] C-acyltransferase (decarboxylating), EC 2.3.1.41
   8-methyl-nonanoyl-ACP + H+ + Malonyl-[acyl-carrier protein] → 10-methyl-3-oxo-undecanoyl-ACP + acyl carrier protein + CO2  (cytosol)
   Genes: DH60_RS09390 and DH60_RS09395
   MetaNetX MNXR47571

71. 10-methyl-3-oxo-undecanoyl-ACPNADP+ oxidoreductase, EC 1.1.1.100
   10-methyl-3-oxo-undecanoyl-ACP + H+ + NADPH ⇌ 10-methyl-3-hydroxy-undecanoyl-ACP + NADP+  (cytosol)
   Genes: DH60_RS10615
   MetaNetX MNXR27696

72. 2-Methylprop-2-enoyl-CoA (2-Methylbut-2-enoyl-CoA), EC 4.2.1.17
   2-methylcrotonoyl-CoA(4-) + H2O ⇌ (2S,3S)-3-hydroxy-2-methylbutanoyl-CoA(4-)  (cytosol)
   Genes: DH60_RS06370
   MetaNetX MNXR1873

73. 3-hydroxyacyl-CoA dehydrogenase (2-Methylacetoacetyl-CoA), EC 1.1.1.35
   (2S,3S)-3-hydroxy-2-methylbutanoyl-CoA(4-) + NAD+ ⇌ 2-methylacetoacetyl-CoA(4-) + H+ + NADH  (cytosol)
   Genes: (DH60_RS06370 or DH60_RS11715) and DH60_RS06370
   MetaNetX MNXR2909

74. Fatty-Acid- Coenzyme A Ligase (Tetradecanoate), EC 6.2.1.3
   ATP + CoA + tetradecanoate (n-C14:0) → AMP + Diphosphate + Tetradecanoyl-CoA (n-C14:0CoA)  (cytosol)
   Genes: DH60_RS07775 or DH60_RS06125 or DH60_RS06380

75. C160 Fatty Acid Activation, EC 6.2.1.3
   ATP + CoA + Hexadecanoate (n-C16:0) → AMP + Palmitoyl-CoA (n-C16:0CoA) + Diphosphate  (cytosol)
   Genes: DH60_RS06380 or DH60_RS06125 or DH60_RS07775

76. Fatty-Acid- Coenzyme A Ligase (Hexadecenoate)
   ATP + CoA + Hexadecenoate (n-C16:1) ⇌ AMP + Hexadecenoyl-CoA (n-C16:1CoA) + Diphosphate  (cytosol)
   Genes: DH60_RS06380 or DH60_RS07775 or DH60_RS06125
   MetaNetX MNXR99156

77. C180 Fatty Acid Activation, EC 6.2.1.3
   ATP + CoA + octadecanoate (n-C18:0) → AMP + Diphosphate + Stearoyl-CoA (n-C18:0CoA)  (cytosol)
   Genes: DH60_RS06125 or DH60_RS07775 or DH60_RS06380

78. C181 Fatty Acid Activation, EC 6.2.1.3
   ATP + CoA + octadecenoate (n-C18:1) → AMP + Octadecenoyl-CoA (n-C18:1CoA) + Diphosphate  (cytosol)
   Genes: DH60_RS06380 or DH60_RS07775 or DH60_RS06125

79. fatty-acid--CoA ligase (ANTEISO15), EC 6.2.1.3
   ATP + CoA + Fatty acid (Anteiso-C15:0) ⇌ fa4coa,Anteiso-C15:0 CoA Anteisopentadecanoyl-CoA + AMP + Diphosphate  (cytosol)
   Genes: DH60_RS06380 or DH60_RS06125 or DH60_RS07775
   MetaNetX MNXR27602

80. fatty-acid--CoA ligase (ANTEISO17), EC 6.2.1.3
   ATP + CoA + Fatty acid (Anteiso-C17:0) ⇌ fa12coa,Anteiso-C17:0 CoA Anteisoheptadecanoyl-CoA + AMP + Diphosphate  (cytosol)
   Genes: DH60_RS06380 or DH60_RS06125 or DH60_RS07775
   MetaNetX MNXR27605

81. fatty-acid--CoA ligase (ISO14), EC 6.2.1.3
   ATP + CoA + Fatty acid (Iso-C14:0) ⇌ AMP + fa1coa,Iso-C14:0 CoA Isotetradecanoyl-CoA + Diphosphate  (cytosol)
   Genes: DH60_RS06125 or DH60_RS07775 or DH60_RS06380
   MetaNetX MNXR27601

82. fatty-acid--CoA ligase (ISO15), EC 6.2.1.3
   ATP + CoA + Fatty acid (Iso-C15:0) ⇌ AMP + fa3coa,Iso-C15:0 CoA Isopentadecanoyl-CoA + Diphosphate  (cytosol)
   Genes: DH60_RS07775 or DH60_RS06125 or DH60_RS06380
   MetaNetX MNXR27603

83. fatty-acid--CoA ligase (ISO16), EC 6.2.1.3
   ATP + CoA + Fatty acid (iso-C16:0) ⇌ AMP + fa6coa,Iso-C16:0 CoA Isohexadecanoyl-CoA + Diphosphate  (cytosol)
   Genes: DH60_RS06125 or DH60_RS07775 or DH60_RS06380
   MetaNetX MNXR27604

84. fatty-acid--CoA ligase (ISO17), EC 6.2.1.3
   ATP + CoA + Fatty acid (Iso-C17:0) ⇌ AMP + fa11coa, Iso-C17:0 CoA Isoheptadecanoyl-CoA + Diphosphate  (cytosol)
   Genes: DH60_RS06380 or DH60_RS06125 or DH60_RS07775
   MetaNetX MNXR27606

85. 3-hydroxyacyl-CoA dehydrogenase (acetoacetyl-CoA), EC 1.1.1.35
   Acetoacetyl-CoA + H+ + NADH ⇌ (S)-3-hydroxybutanoyl-CoA(4-) + NAD+  (cytosol)
   Genes: (DH60_RS11715 or DH60_RS06370) and DH60_RS06370
   MetaNetX MNXR2899

86. 3-hydroxyacyl-CoA dehydrogenase (3-oxohexanoyl-CoA), EC 1.1.1.35
   3-Oxohexanoyl-CoA + H+ + NADH ⇌ (S)-3-Hydroxyhexanoyl-CoA + NAD+  (cytosol)
   Genes: (DH60_RS11715 or DH60_RS06370) and DH60_RS06370
   MetaNetX MNXR2901

87. 3-hydroxyacyl-CoA dehydrogenase (3-oxooctanoyl-CoA), EC 1.1.1.35
   3-Oxooctanoyl-CoA + H+ + NADH ⇌ (S)-3-Hydroxyoctanoyl-CoA + NAD+  (cytosol)
   Genes: DH60_RS06370 and (DH60_RS11715 or DH60_RS06370)
   MetaNetX MNXR2902

88. 3-hydroxyacyl-CoA dehydrogenase (3-oxodecanoyl-CoA), EC 1.1.1.35
   3-Oxodecanoyl-CoA + H+ + NADH ⇌ (S)-3-Hydroxydecanoyl-CoA + NAD+  (cytosol)
   Genes: (DH60_RS11715 or DH60_RS06370) and DH60_RS06370
   MetaNetX MNXR2903

89. 3-hydroxyacyl-CoA dehydrogenase (3-oxododecanoyl-CoA), EC 1.1.1.35
   3-Oxododecanoyl-CoA + H+ + NADH ⇌ (S)-3-Hydroxydodecanoyl-CoA + NAD+  (cytosol)
   Genes: (DH60_RS11715 or DH60_RS06370) and DH60_RS06370
   MetaNetX MNXR2904

90. 3-hydroxyacyl-CoA dehydrogenase (3-oxotetradecanoyl-CoA), EC 1.1.1.35
   3-Oxotetradecanoyl-CoA + H+ + NADH ⇌ (S)-3-Hydroxytetradecanoyl-CoA + NAD+  (cytosol)
   Genes: (DH60_RS06370 or DH60_RS11715) and DH60_RS06370
   MetaNetX MNXR2905

91. 3-hydroxyacyl-CoA dehydrogenase (3-oxohexadecanoyl-CoA), EC 1.1.1.35
   3-oxopalmitoyl-CoA(4-) + H+ + NADH ⇌ (S)-3-Hydroxyhexadecanoyl-CoA + NAD+  (cytosol)
   Genes: (DH60_RS11715 or DH60_RS06370) and DH60_RS06370
   MetaNetX MNXR2906

92. 3-hydroxyadipyl-CoA dehydrogenase (NADH), EC 1.1.1.35
   (3S)-3-Hydroxyadipyl-CoA + NAD+ → H+ + NADH + 3-Oxoadipyl-CoA  (cytosol)
   Genes: (DH60_RS06370 or DH60_RS11715) and DH60_RS06370
   MetaNetX MNXR60328

93. beta-ketoacyl-ACP synthase, EC 2.3.1.41
   Acetyl-ACP + H+ + Malonyl-[acyl-carrier protein] → acyl carrier protein + Acetoacetyl-ACP + CO2  (cytosol)
   Genes: DH60_RS09395 and DH60_RS09390
   MetaNetX MNXR83172

94. 3-oxoacyl-[acyl-carrier-protein] reductase (n-C4:0), EC 1.1.1.100
   Acetoacetyl-ACP + H+ + NADPH ⇌ (3R)-3-Hydroxyacyl-[acyl-carrier protein] + NADP+  (cytosol)
   Genes: DH60_RS10615
   MetaNetX MNXR74285

95. 3-hydroxyacyl-[acyl-carrier-protein] dehydratase (n-C4:0), EC 4.2.1.59
   (3R)-3-Hydroxyacyl-[acyl-carrier protein] → But-2-enoyl-[acyl-carrier protein] + H2O  (cytosol)
   MetaNetX MNXR71008

96. enoyl-[acyl-carrier-protein] reductase (NADH) (n-C4:0), EC 1.3.1.9
   But-2-enoyl-[acyl-carrier protein] + H+ + NADH → Butyryl-ACP (n-C4:0ACP) + NAD+  (cytosol)
   Genes: DH60_RS09525

97. 3-oxoacyl-[acyl-carrier-protein] synthase (n-C6:0), EC 2.3.1.41
   Butyryl-ACP (n-C4:0ACP) + H+ + Malonyl-[acyl-carrier protein] → 3-Oxohexanoyl-[acyl-carrier protein] + acyl carrier protein + CO2  (cytosol)
   Genes: DH60_RS09390 and DH60_RS09395
   MetaNetX MNXR81385

98. 3-oxoacyl-[acyl-carrier-protein] reductase (n-C6:0), EC 1.1.1.100
   3-Oxohexanoyl-[acyl-carrier protein] + H+ + NADPH ⇌ (R)-3-Hydroxyhexanoyl-[acyl-carrier protein] + NADP+  (cytosol)
   Genes: DH60_RS10615
   MetaNetX MNXR68190

99. 3-hydroxyacyl-[acyl-carrier-protein] dehydratase (n-C6:0), EC 4.2.1.59
   (R)-3-Hydroxyhexanoyl-[acyl-carrier protein] → H2O + trans-Hex-2-enoyl-[acyl-carrier protein]  (cytosol)
   MetaNetX MNXR68177

100. enoyl-[acyl-carrier-protein] reductase (NADH) (n-C6:0), EC 1.3.1.9
   H+ + NADH + trans-Hex-2-enoyl-[acyl-carrier protein] → Hexanoyl-ACP (n-C6:0ACP) + NAD+  (cytosol)
   Genes: DH60_RS09525
   MetaNetX MNXR68780

101. 3-oxoacyl-[acyl-carrier-protein] synthase (n-C8:0), EC 2.3.1.41
   H+ + Hexanoyl-ACP (n-C6:0ACP) + Malonyl-[acyl-carrier protein] → 3-Oxooctanoyl-[acyl-carrier protein] + acyl carrier protein + CO2  (cytosol)
   Genes: DH60_RS09395 and DH60_RS09390
   MetaNetX MNXR81386

102. 3-oxoacyl-[acyl-carrier-protein] reductase (n-C8:0), EC 1.1.1.100
   3-Oxooctanoyl-[acyl-carrier protein] + H+ + NADPH ⇌ (R)-3-Hydroxyoctanoyl-[acyl-carrier protein] + NADP+  (cytosol)
   Genes: DH60_RS10615
   MetaNetX MNXR68191

103. 3-hydroxyacyl-[acyl-carrier-protein] dehydratase (n-C8:0), EC 4.2.1.59
   (R)-3-Hydroxyoctanoyl-[acyl-carrier protein] → H2O + trans-Oct-2-enoyl-[acyl-carrier protein]  (cytosol)
   MetaNetX MNXR68178

104. enoyl-[acyl-carrier-protein] reductase (NADH) (n-C8:0), EC 1.3.1.9
   H+ + NADH + trans-Oct-2-enoyl-[acyl-carrier protein] → NAD+ + Octanoyl-ACP (n-C8:0ACP)  (cytosol)
   Genes: DH60_RS09525
   MetaNetX MNXR68782

105. 3-oxoacyl-[acyl-carrier-protein] synthase (n-C10:0), EC 2.3.1.41
   H+ + Malonyl-[acyl-carrier protein] + Octanoyl-ACP (n-C8:0ACP) → 3-Oxodecanoyl-[acyl-carrier protein] + acyl carrier protein + CO2  (cytosol)
   Genes: DH60_RS09390 and DH60_RS09395
   MetaNetX MNXR81380

106. 3-oxoacyl-[acyl-carrier-protein] reductase (n-C10:0), EC 1.1.1.100
   3-Oxodecanoyl-[acyl-carrier protein] + H+ + NADPH ⇌ (R)-3-Hydroxydecanoyl-[acyl-carrier protein] + NADP+  (cytosol)
   Genes: DH60_RS10615
   MetaNetX MNXR68183

107. 3-hydroxyacyl-[acyl-carrier-protein] dehydratase (n-C10:0), EC 4.2.1.59
   (R)-3-Hydroxydecanoyl-[acyl-carrier protein] → H2O + trans-Dec-2-enoyl-[acyl-carrier protein]  (cytosol)
   MetaNetX MNXR68167

108. enoyl-[acyl-carrier-protein] reductase (NADH) (n-C10:0), EC 1.3.1.9
   H+ + NADH + trans-Dec-2-enoyl-[acyl-carrier protein] → Decanoyl-ACP (n-C10:0ACP) + NAD+  (cytosol)
   Genes: DH60_RS09525
   MetaNetX MNXR68768

109. 3-oxoacyl-[acyl-carrier-protein] synthase (n-C12:0), EC 2.3.1.41
   Decanoyl-ACP (n-C10:0ACP) + H+ + Malonyl-[acyl-carrier protein] → 3-Oxododecanoyl-[acyl-carrier protein] + acyl carrier protein + CO2  (cytosol)
   Genes: DH60_RS09390 and DH60_RS09395
   MetaNetX MNXR81381

110. 3-oxoacyl-[acyl-carrier-protein] reductase (n-C12:0), EC 1.1.1.100
   3-Oxododecanoyl-[acyl-carrier protein] + H+ + NADPH ⇌ (R)-3-Hydroxydodecanoyl-[acyl-carrier protein] + NADP+  (cytosol)
   Genes: DH60_RS10615
   MetaNetX MNXR68184

111. 3-hydroxyacyl-[acyl-carrier-protein] dehydratase (n-C12:0), EC 4.2.1.59
   (R)-3-Hydroxydodecanoyl-[acyl-carrier protein] → H2O + trans-Dodec-2-enoyl-[acyl-carrier protein]  (cytosol)
   MetaNetX MNXR68168

112. enoyl-[acyl-carrier-protein] reductase (NADH) (n-C12:0), EC 1.3.1.9
   H+ + NADH + trans-Dodec-2-enoyl-[acyl-carrier protein] → Dodecanoyl-ACP (n-C12:0ACP) + NAD+  (cytosol)
   Genes: DH60_RS09525
   MetaNetX MNXR68770

113. 3-oxoacyl-[acyl-carrier-protein] synthase (n-C14:0), EC 2.3.1.41
   Dodecanoyl-ACP (n-C12:0ACP) + H+ + Malonyl-[acyl-carrier protein] → 3-Oxotetradecanoyl-[acyl-carrier protein] + acyl carrier protein + CO2  (cytosol)
   Genes: DH60_RS09390 and DH60_RS09395
   MetaNetX MNXR81382

114. 3-oxoacyl-[acyl-carrier-protein] reductase (n-C14:0), EC 1.1.1.100
   3-Oxotetradecanoyl-[acyl-carrier protein] + H+ + NADPH ⇌ (R)-3-Hydroxytetradecanoyl-[acyl-carrier protein] + NADP+  (cytosol)
   Genes: DH60_RS10615
   MetaNetX MNXR68185

115. 3-hydroxyacyl-[acyl-carrier-protein] dehydratase (n-C14:0), EC 4.2.1.59
   (R)-3-Hydroxytetradecanoyl-[acyl-carrier protein] → H2O + trans-Tetradec-2-enoyl-[acyl-carrier protein]  (cytosol)
   MetaNetX MNXR68170

116. enoyl-[acyl-carrier-protein] reductase (NADH) (n-C14:0), EC 1.3.1.9
   H+ + NADH + trans-Tetradec-2-enoyl-[acyl-carrier protein] → Myristoyl-ACP (n-C14:0ACP) + NAD+  (cytosol)
   Genes: DH60_RS09525
   MetaNetX MNXR68773

117. 3-oxoacyl-[acyl-carrier-protein] synthase (n-C16:0), EC 2.3.1.41
   H+ + Malonyl-[acyl-carrier protein] + Myristoyl-ACP (n-C14:0ACP) → 3-Oxohexadecanoyl-[acyl-carrier protein] + acyl carrier protein + CO2  (cytosol)
   Genes: DH60_RS09395 and DH60_RS09390
   MetaNetX MNXR81383

118. 3-oxoacyl-[acyl-carrier-protein] reductase (n-C16:0), EC 1.1.1.100
   3-Oxohexadecanoyl-[acyl-carrier protein] + H+ + NADPH ⇌ R-3-hydroxypalmitoyl-[acyl-carrier protein] + NADP+  (cytosol)
   Genes: DH60_RS10615
   MetaNetX MNXR68186

119. 3-hydroxyacyl-[acyl-carrier-protein] dehydratase (n-C16:0), EC 4.2.1.59
   R-3-hydroxypalmitoyl-[acyl-carrier protein] → H2O + trans-Hexadec-2-enoyl-[acyl-carrier protein]  (cytosol)
   MetaNetX MNXR68172

120. enoyl-[acyl-carrier-protein] reductase (NADH) (n-C16:0), EC 1.3.1.9
   H+ + NADH + trans-Hexadec-2-enoyl-[acyl-carrier protein] → NAD+ + Palmitoyl-ACP (n-C16:0ACP)  (cytosol)
   Genes: DH60_RS09525
   MetaNetX MNXR74372

121. 3-oxoacyl-[acyl-carrier-protein] synthase (n-C18:0), EC 2.3.1.41
   H+ + Malonyl-[acyl-carrier protein] + Palmitoyl-ACP (n-C16:0ACP) → 3-Oxooctadecanoyl-[acyl-carrier protein] + acyl carrier protein + CO2  (cytosol)
   Genes: DH60_RS09390 and DH60_RS09395
   MetaNetX MNXR79893

122. 3-oxoacyl-[acyl-carrier-protein] reductase (n-C18:0), EC 1.1.1.100
   3-Oxooctadecanoyl-[acyl-carrier protein] + H+ + NADPH ⇌ (R)-3-Hydroxyoctadecanoyl-[acyl-carrier protein] + NADP+  (cytosol)
   Genes: DH60_RS10615
   MetaNetX MNXR27735

123. 3-hydroxyacyl-[acyl-carrier-protein] dehydratase (n-C18:0), EC 4.2.1.59
   (R)-3-Hydroxyoctadecanoyl-[acyl-carrier protein] → H2O + trans-octadec-2-enoyl-[acyl-carrier protein]  (cytosol)
   MetaNetX MNXR27736

124. enoyl-[acyl-carrier-protein] reductase (NADH) (n-C18:0), EC 1.3.1.9
   H+ + NADH + trans-octadec-2-enoyl-[acyl-carrier protein] → NAD+ + Octadecanoyl-ACP (n-C18:0ACP)  (cytosol)
   Genes: DH60_RS09525
   MetaNetX MNXR27738

Genes: DH60_RS10615, DH60_RS09390, DH60_RS09395, DH60_RS17040, DH60_RS06110, DH60_RS09525, DH60_RS06370, DH60_RS07775, DH60_RS06125, DH60_RS06380, DH60_RS11715